A KEGG organism pathway
Organism: Rhizobium sp. ACO-34A (Prokaryotes > Bacteria > Alphaproteobacteria > Rhizobium)
Derived from the reference map by orthology, which does not show that the pathway is active here.
Only part of this genome's gene assignments is listed here.

Reactions:
* N-Acetyl-L-glutamate 5-semialdehyde => N-Acetylornithine. N-Acetylornithine + 2-Oxoglutarate <=> N-Acetyl-L-glutamate 5-semialdehyde + L-Glutamate (R02283, EC 2.6.1.11). Catalysed by acetylornithine/N-succinyldiaminopimelate aminotransferase: ACO34A_03420.
* N-Acetyl-L-citrulline => L-Citrulline. N-Acetyl-L-citrulline + H2O <=> Acetate + L-Citrulline (R09107, EC 3.5.1.16). Catalysed by acetylornithine deacetylase: ACO34A_23510, ACO34A_26575.
* Ammonia => L-Glutamine. ATP + L-Glutamate + Ammonia <=> ADP + Orthophosphate + L-Glutamine (R00253, EC 6.3.1.2). Catalysed by glutamine synthetase: ACO34A_04855.
* L-Glutamine => Carbamoyl phosphate. 2 ATP + L-Glutamine + HCO3- + H2O <=> 2 ADP + Orthophosphate + L-Glutamate + Carbamoyl phosphate (R00575, EC 6.3.5.5). Catalysed by carbamoyl-phosphate synthase large subunit: ACO34A_14515.
* Carbamoyl phosphate => L-Citrulline. Carbamoyl phosphate + L-Ornithine <=> Orthophosphate + L-Citrulline (R01398, EC 2.1.3.3). Catalysed by ornithine carbamoyltransferase: ACO34A_26535.
* N-Acetylornithine => L-Ornithine. N-Acetylornithine + H2O <=> Acetate + L-Ornithine (R00669, EC 3.5.1.16). Catalysed by acetylornithine deacetylase: ACO34A_23510, ACO34A_26575.
* L-Arginine => L-Ornithine + Urea. L-Arginine + H2O <=> L-Ornithine + Urea (R00551, EC 3.5.3.1). Catalysed by arginase: ACO34A_21025.
* Ammonia <=> Carbamoyl phosphate. ATP + Ammonia + HCO3- <=> ADP + Carbamoyl phosphate + H2O (R00150, EC 2.7.2.2). Catalysed by carbamate kinase: ACO34A_26530.
* L-Glutamine => Ammonia. L-Glutamine + H2O <=> L-Glutamate + Ammonia (R00256, EC 6.3.5.5). Catalysed by carbamoyl-phosphate synthase large subunit: ACO34A_14515.
* Urea => Ammonia + HCO3-. Urea + 2 H2O <=> HCO3- + 2 Ammonia (R13420, EC 3.5.1.5). Catalysed by urease subunit beta: ACO34A_15855.
* 2-Oxoglutarate => L-Glutamate. L-Aspartate + 2-Oxoglutarate <=> Oxaloacetate + L-Glutamate (R00355, EC 2.6.1.1). Catalysed by aspartate aminotransferase: ACO34A_00610.

The pathway described above: Arginine biosynthesis - Rhizobium sp. ACO-34A
KEGG pathway rhia00220
Class: Metabolism > Amino acid metabolism

Modules complete in this genome:
* Ornithine biosynthesis, glutamate => ornithine (M00028)
